Fatty acid oxidation in Escherichia coli KTE91
Subsystem of AGORA2 Escherichia coli KTE91, a genome-scale metabolic model of Escherichia coli KTE91, version 2.01. It holds 21 reactions and 21 genes.

- Acetyl-CoA + Butanoyl-CoA <=> 3-Oxohexanoyl-CoA + CoA in the cytosol. acetyl-CoA C-acyltransferase (butanoyl-CoA) (r) (EC 2.3.1.16), encoded by (A1WA_RS03745 or A1WA_RS11525 or WP_000531954.1 or WP_000438743.1) or (A1WA_RS09080 or WP_000656045.1 or A1WA_RS11525 or A1WA_RS03745).
- Acetyl-CoA + Hexanoyl-CoA (n-C6:0CoA) <=> 3-Oxooctanoyl-CoA + CoA in the cytosol. acetyl-CoA C-acyltransferase (hexanoyl-CoA) (r) (EC 2.3.1.16), encoded by A1WA_RS03745 or A1WA_RS11525 or WP_000531954.1 or WP_000438743.1.
- Acetyl-CoA + Octanoyl-CoA (n-C8:0CoA) <=> 3-Oxodecanoyl-CoA + CoA in the cytosol. acetyl-CoA C-acyltransferase (octanoyl-CoA) (r) (EC 2.3.1.16), encoded by A1WA_RS03745 or A1WA_RS11525 or WP_000531954.1 or WP_000438743.1.
- Acetyl-CoA + Decanoyl-CoA (n-C10:0CoA) <=> 3-Oxododecanoyl-CoA + CoA in the cytosol. acetyl-CoA C-acyltransferase (decanoyl-CoA) (r) (EC 2.3.1.16), encoded by A1WA_RS11525 or A1WA_RS03745 or WP_000438743.1 or WP_000531954.1.
- Acetyl-CoA + Dodecanoyl-CoA (n-C12:0CoA) <=> 3-Oxotetradecanoyl-CoA + CoA in the cytosol. acetyl-CoA C-acyltransferase (dodecanoyl-CoA) (r) (EC 2.3.1.16), encoded by WP_000438743.1 or WP_000531954.1 or A1WA_RS11525 or A1WA_RS03745.
- Acetyl-CoA + Tetradecanoyl-CoA (n-C14:0CoA) <=> 3-oxopalmitoyl-CoA(4-) + CoA in the cytosol. acetyl-CoA C-acyltransferase (tetradecanoyl-CoA) (r) (EC 2.3.1.16), encoded by A1WA_RS11525 or A1WA_RS03745 or WP_000438743.1 or WP_000531954.1.
- H2O + O-Acylcarnitine <=> R total + L-Carnitine + H+ in the cytosol. O-Acylcarnitine acylhydrolase, encoded by WP_000815449.1 or A1WA_RS19615.
- L-Carnitine + crotonobetainyl-CoA <=> L-Carnitinyl-CoA + crotonobetaine in the cytosol. crotonobetainyl-CoA: carnitine CoA transferase (EC 2.8.3.21), encoded by A1WA_RS00790.
- gamma-butyrobetainyl-CoA + NAD+ <=> crotonobetainyl-CoA + H+ + NADH in the cytosol. Butyrobetainyl-CoA conversion to crotonobetainyl-CoA, no gene assigned.
- cis,cis-11,14-eicosadienoyl-CoA + H2O => CoA + Cis,Cis-11,14-Eicosadienoic Acid + H+ in the cytosol. Acylcoa Hydrolase, Cis, Cis-11, 14-Eicosadienoyl Coenzyme A, encoded by A1WA_RS12385 or A1WA_RS21580.
- (13Z,16Z)-Docosadi-13,16-enoyl-CoA + H2O <=> CoA + 13,16-Docosadienoic acid + 2 H+ in the cytosol. (13Z,16Z)-Docosadi-13,16-enoyl-CoA hydrolase, encoded by A1WA_RS21580 or A1WA_RS12385.
- H2O + Octanoyl-ACP (n-C8:0ACP) => acyl carrier protein + H+ + octanoate (n-C8:0) in the cytosol. fatty-acyl-ACP hydrolase (EC 3.1.2.21), encoded by A1WA_RS12385 or A1WA_RS21580.
- acyl carrier protein + Acetyl-CoA <=> Acetyl-ACP + CoA in the cytosol. Acetyl Coenzyme A Acp Transacylase (EC 2.3.1.38), encoded by A1WA_RS17765 and A1WA_RS17785.
- Decanoyl-ACP (n-C10:0ACP) + H2O <=> acyl carrier protein + caprate + H+ in the cytosol. fatty-acyl-ACP hydrolase, encoded by A1WA_RS21580 or A1WA_RS12385.
- acyl carrier protein + Malonyl-CoA <=> CoA + Malonyl-[acyl-carrier protein] in the cytosol. Malonyl Coenzyme A-Acp Transacylase (EC 2.3.1.85), encoded by A1WA_RS17780 or WP_001593282.1.
- (S)-3-Hydroxyacyl-CoA + NAD+ <=> 3-Oxoacyl-CoA + H+ + NADH in the cytosol. (3S)-3-Hydroxyacyl-CoA:NAD+ oxidoreductase, encoded by A1WA_RS03740 or A1WA_RS11530.
- clupanodonyl CoA + H2O => clupanodonic acid + CoA + H+ in the cytosol. Palmitoyl Coenzyme A Hydrolase (EC 3.1.2.2), encoded by A1WA_RS21580 or A1WA_RS12385.
- 11Z,14Z,17Z-Eicosatrienoyl Coenzyme A + H2O => 11,14,17-Eicosatrienoic acid + CoA + H+ in the cytosol. Palmitoyl Coenzyme A Hydrolase (EC 3.1.2.2), encoded by A1WA_RS12385 or A1WA_RS21580.
- adrenyl coenzyme A + H2O => adrenic acid + CoA + H+ in the cytosol. Palmitoyl Coenzyme A Hydrolase (EC 3.1.2.2), encoded by A1WA_RS12385 or A1WA_RS21580.
- O2 + Palmitoyl-CoA (n-C16:0CoA) + All-trans-Retinol => Retinyl Palmitate + CoA + H2O in the cytosol. Palmitoyl-CoA:retinol O-acyltransferase, encoded by WP_000086722.1 or A1WA_RS11750.
- H2O + leukotriene C4(2-) <=> L-glutamate + Leukotriene D4 in the cytosol. (5-Glutamyl)-Peptide:Amino-Acid 5-Glutamyltransferase Arachidonic Acid Metabolism (EC 3.4.19.14), encoded by WP_000513775.1 or WP_000568418.1.